De Novo Triacylglycerol Biosynthesis TG(22:2(13Z,16Z)/20:4(8Z,11Z,14Z,17Z)/22:6(4Z,7Z,10Z,13Z,16Z,19Z)) (PW139933)

Organism: Mus musculus
Category: Metabolic
Propagated by homology from PW026066

Summary
A triglyceride (TG, triacylglycerol, TAG, or triacylglyceride) is an ester derived from glycerol and three fatty acids. Triglycerides are the main constituents of body fat in humans and other animals, as well as vegetable fat. They are also present in the blood to enable the bidirectional transference of adipose fat and blood glucose from the liver, and are a major component of human skin oils. (Wikipedia) De novo biosynthesis of triglycerides is also known as the phosphatidic acid pathway, and it is mainly associated with the liver and adipose tissue. All membrane-localized enzymes are coloured dark green in the image. First, dihydroxyacetone phosphate (or glycerone phosphate) from glycolysis is used by the cytosolic enzyme glycerol-3-phosphate dehydrogenase [NAD(+)] to synthesize sn-glycerol 3-phosphate. Second, the mitochondrial outer membrane enzyme glycerol-3-phosphate acyltransferase esterifies an acyl-group to the sn-1 position of sn-glycerol 3-phosphate to form 1-acyl-sn-glycerol 3-phosphate (lysophosphatidic acid or LPA). The next three steps are localized to the endoplasmic reticulum membrane. The enzyme 1-acyl-sn-glycerol-3-phosphate acyltransferase converts LPA into phosphatidic acid (1,2-diacyl-sn-glycerol 3-phosphate) by esterifying an acyl-group to the sn-2 position of the glycerol backbone. Next, magnesium-dependent phosphatidate phosphatase catalyzes the conversion of phosphatidic acid into diacylglycerol. Last, the enzyme diacylglycerol O-acyltransferase synthesizes triacylglycerol from diacylglycerol and a fatty acyl-CoA.

Reactions among these elements
1. Dihydroxyacetone phosphate + NADH => Glycerol 3-phosphate + NAD; catalysed by Glycerol-3-phosphate dehydrogenase [NAD(+)], cytoplasmic (Gpd1)
2. Docosadienoyl-CoA + Glycerol 3-phosphate => Coenzyme A + LysoPA(22:2(13Z,16Z)/0:0); catalysed by Glycerol-3-phosphate acyltransferase (Gpam)
3. LysoPA(22:2(13Z,16Z)/0:0) + Eicosatetraenoyl-CoA => Coenzyme A + PA(22:2(13Z,16Z)/20:4(8Z,11Z,14Z,17Z)); catalysed by 1-Acyl-sn-glycerol-3-phosphate acyltransferase
4. PA(22:2(13Z,16Z)/20:4(8Z,11Z,14Z,17Z)) + Water => DG(22:2(13Z,16Z)/20:4(8Z,11Z,14Z,17Z)/0:0) + Phosphate; catalysed by Phosphatidate phosphatase
5. DG(22:2(13Z,16Z)/20:4(8Z,11Z,14Z,17Z)/0:0) + Docosahexaenoyl-CoA => TG(22:2(13Z,16Z)/20:4(8Z,11Z,14Z,17Z)/22:6(4Z,7Z,10Z,13Z,16Z,19Z)) + Coenzyme A; catalysed by Diacylglycerol O-acyltransferase

Proteins
Glycerol-3-phosphate dehydrogenase [NAD(+)], cytoplasmic (Gpd1, P13707); Glycerol-3-phosphate dehydrogenase [NAD(+)], cytoplasmic (Gpd1, Q5DTS5); Glycerol-3-phosphate acyltransferase; 1-acyl-sn-glycerol-3-phosphate acyltransferase

Genes in the diagram
Gpam, Agpat1, Lpin1, Dgat1

Metabolites
Coenzyme A; DG(22:2(13Z,16Z)/20:4(8Z,11Z,14Z,17Z)/0:0); Dihydroxyacetone phosphate; Docosadienoyl-CoA; Docosahexaenoyl-CoA; Eicosatetraenoyl-CoA; Glycerol 3-phosphate; Hydrogen Ion; LysoPA(22:2(13Z,16Z)/0:0); NAD; NADH; PA(22:2(13Z,16Z)/20:4(8Z,11Z,14Z,17Z)); Phosphate; TG(22:2(13Z,16Z)/20:4(8Z,11Z,14Z,17Z)/22:6(4Z,7Z,10Z,13Z,16Z,19Z)); Water